factor 430 biosynthesis in an organism or community that the file does not name
Subsystem of akk_GCF_018847155.1 (Zhangjyfree/fast-mic-manuscript), a genome-scale metabolic model of an organism or community that the file does not name. It holds 3 reactions and 1 gene.

1. S-Adenosyl-L-methionine:uroporphyrin-III C-methyltransferase (rxn02287_c0), EC 2.1.1.107
   2 S-Adenosyl-L-methionine + UroporphyrinogenIII <=> H+ + 2 S-Adenosyl-homocysteine + Precorrin 2  (cytosol)
   Genes: NZ_CP072024_1_836

2. S-adenosyl-L-methionine:uroporphyrinogen-III C-methyltransferase (rxn05005_c0), EC 2.1.1.107
   S-Adenosyl-L-methionine + UroporphyrinogenIII <=> H+ + S-Adenosyl-homocysteine + Precorrin 1  (cytosol)
   Genes: NZ_CP072024_1_836

3. S-adenosyl-L-methionine:precorrin-1 C-methyltransferase (rxn05006_c0), EC 2.1.1.107
   S-Adenosyl-L-methionine + Precorrin 1 <=> S-Adenosyl-homocysteine + Precorrin 2  (cytosol)
   Genes: NZ_CP072024_1_836